Amino acids and related molecules in Rhizobium rhizosphaerae MH17
Subsystem of EMBL GEMs Rhizobium rhizosphaerae MH17, a genome-scale metabolic model of Rhizobium rhizosphaerae MH17. It holds 10 reactions and 8 genes.
The model file names no subsystems; reactions are grouped by the subsystem or pathway that their identifiers have in BiGG, VMH, KEGG or MetaCyc, so a group may be only a fragment of its pathway.

1. Tetrahydrodipicolinate acetyltransferase, EC 2.3.1.-, 2.3.1.89
   Acetyl-CoA + H2O + 2,3,4,5-Tetrahydrodipicolinate → Coenzyme A + N Acetyl L 2 amino 6 oxopimelate  (cytosol)
   Genes: WP_075632928.1

2. Acetyl L L diaminopimelate aminotransferase
   L-Glutamate + N Acetyl L 2 amino 6 oxopimelate → 2-Oxoglutarate + N6 Acetyl LL 2 6 diaminopimelate  (cytosol)
   Genes: WP_075636461.1

3. N6 acetyl LL 2 6 diaminoheptanedioate amidohydrolase
   H2O + N6 Acetyl LL 2 6 diaminopimelate ⇌ LL-2,6-Diaminoheptanedioate + Acetate  (cytosol)

4. Arginase, EC 3.5.3.1
   L-Arginine + H2O → Urea + L Ornithine  (cytosol)
   Genes: WP_075634276.1

5. Ornithine carbamoyltransferase, EC 2.1.3.3
   Carbamoyl phosphate + L Ornithine ⇌ L-Citrulline + H+ + Phosphate  (cytosol)
   Genes: WP_075636695.1

6. Dihydroxy acid dehydratase  2 3 dihydroxy 3 methylpentanoate
   (R)-2,3-Dihydroxy-3-methylpentanoate → H2O + R 2 Oxo 3 methylpentanoate  (cytosol)
   Genes: WP_075635873.1

7. Isoleucine dehydrogenase, EC 1.4.1.20, 1.4.1.9
   H2O + L-Isoleucine + Nicotinamide adenine dinucleotide ⇌ H+ + Nicotinamide adenine dinucleotide - reduced + Ammonium + R 2 Oxo 3 methylpentanoate  (cytosol)

8. Histidinol phosphate transaminase, EC 2.6.1.9
   L-Glutamate + 3-(Imidazol-4-yl)-2-oxopropyl phosphate → 2-Oxoglutarate + H+ + L-Histidinol phosphate  (cytosol)
   Genes: WP_075635999.1 or WP_075636421.1

9. Phosphoribosyl AMP cyclohydrolase, EC 3.5.4.19
   H+ + H2O + 1-(5-Phosphoribosyl)-AMP → 1-(5-Phosphoribosyl)-5-[(5-phosphoribosylamino)methylideneamino]imidazole-4-carboxamide  (cytosol)
   Genes: WP_075635037.1

10. 5 deoxyribos 5 ylhomocysteinase, EC 4.4.1.21
   H2O + S-Ribosyl-L-homocysteine → L-Homocysteine + D-Ribose  (cytosol)

Genes: WP_075632928.1, WP_075636461.1, WP_075634276.1, WP_075635873.1, WP_075635999.1, WP_075636421.1, WP_075636695.1, WP_075635037.1